AGORA2 Aeromonas media WS: Nitrogen metabolism
Organism: Aeromonas media WS
6 reactions and 3 genes.

reaction | equation | compartment | EC | gene rule | PMID
N2OFO: Nitrogen:(NAD) oxidoreductase (N2O-forming) | H+ + Nitrous oxide + NADH → H2O + Nitrogen + NAD+ | cytosol | 1.7.2.4 | g.239700.CDS.322 | -
N2Ormqpp: Nitrous-oxide reductase (Menaquinol), periplasmatic | Menaquinone 8 [cytosol] + Nitrous oxide [periplasm] → H2O [periplasm] + Menaquinol 8 [cytosol] + Nitrogen [periplasm] | several | - | - | -
NODOx: nitric oxide dioxygenase | NADH + 2 Nitric oxide + 2 O2 → H+ + NAD+ + 2 Nitrate | cytosol | 1.14.12.17 | 1208104.3.3579_87.peg | -
NTRARx: nitrate reductase NADH | H+ + NADH + Nitrate → H2O + NAD+ + Nitrite | cytosol | 1.7.1.1 | 1208104.3.999_34.peg | -
NTRARy: nitrate reductase NADPH | H+ + NADPH + Nitrate → H2O + NADP+ + Nitrite | cytosol | 1.7.1.3 | 1208104.3.999_34.peg | -
NODOy: nitric oxide dioxygenase | NADPH + 2 Nitric oxide + 2 O2 → H+ + NADP+ + 2 Nitrate | cytosol | 1.14.12.17 | 1208104.3.3579_87.peg | -